Starch and sucrose metabolism - Salmonella enterica subsp. enterica serovar Schwarzengrund
KEGG pathway sew00500
Organism: Salmonella enterica subsp. enterica serovar Schwarzengrund (Prokaryotes > Bacteria > Enterobacteria > Salmonella)
Genes are placed on KEGG's reference pathway by orthology. The organism may not use every step.
Class: Metabolism > Carbohydrate metabolism

## Trehalose biosynthesis, D-glucose-1P => trehalose (module M00565, complete in this genome)
1. D-Glucose 1-phosphate => ADP-glucose. ATP + D-Glucose 1-phosphate <=> Diphosphate + ADP-glucose (R00948, EC 2.7.7.27). Catalysed by glucose-1-phosphate adenylyltransferase: glgC (SeSA_A3726).
2. ADP-glucose => Amylose. ADP-glucose + Amylose <=> ADP + Amylose (R02421, EC 2.4.1.21). Catalysed by starch synthase: glgA (SeSA_A3725).
3. Amylose <=> Starch (R02110, EC 2.4.1.18). Catalysed by 1,4-alpha-glucan branching enzyme: glgB (SeSA_A3728).
4. Starch => Maltodextrin. Starch + n H2O <=> (n+1) Maltodextrin (R11261, EC 3.2.1.68). Catalysed by isoamylase: glgX (SeSA_A1670).
5. Maltodextrin <=> 1-alpha-D-[(1->4)-alpha-D-Glucosyl](n-1)-alpha-D-glucopyranoside (R01824, EC 5.4.99.15). Catalysed by (1->4)-alpha-D-glucan 1-alpha-D-glucosylmutase: treY (SeSA_A1671).
6. 1-alpha-D-[(1->4)-alpha-D-Glucosyl](n-1)-alpha-D-glucopyranoside => alpha,alpha-Trehalose. 1-alpha-D-[(1->4)-alpha-D-Glucosyl](n-1)-alpha-D-glucopyranoside + H2O <=> alpha,alpha-Trehalose + Maltodextrin (R11256, EC 3.2.1.141). Catalysed by maltooligosyltrehalose trehalohydrolase: treZ (SeSA_A1672).

## Glycogen degradation, glycogen => glucose-6P (module M00855, complete in this genome)
1. Starch => D-Glucose 1-phosphate. Starch + Orthophosphate <=> Amylose + D-Glucose 1-phosphate (R02111, EC 2.4.1.1). Catalysed by glycogen phosphorylase: SeSA_A3713, glgP (SeSA_A3724); 4-alpha-glucanotransferase: malQ (SeSA_A3712); glycogen debranching enzyme: glgX (SeSA_A3727).
2. D-Glucose 1-phosphate <=> D-Glucose 6-phosphate (R08639, EC 5.4.2.2). Catalysed by phosphoglucomutase: pgm (SeSA_A0855).

## Further reactions
* D-Glucose 1-phosphate => UDP-glucose. UTP + D-Glucose 1-phosphate <=> Diphosphate + UDP-glucose (R00289, EC 2.7.7.9). Catalysed by UTP--glucose-1-phosphate uridylyltransferase: galU (SeSA_A1885), galF (SeSA_A2331).
* D-Glucose 1-phosphate => CDP-glucose. CTP + D-Glucose 1-phosphate <=> Diphosphate + CDP-glucose (R00956, EC 2.7.7.33). Catalysed by glucose-1-phosphate cytidylyltransferase: rfbF (SeSA_A2325).
* D-Glucose => D-Glucose 6-phosphate. ATP + D-Glucose <=> ADP + D-Glucose 6-phosphate (R00299, EC 2.7.1.2). Catalysed by glucokinase: glk (SeSA_A2636).
* alpha,alpha-Trehalose => D-Glucose. alpha,alpha-Trehalose + H2O <=> 2 D-Glucose (R00010, EC 3.2.1.28). Catalysed by alpha,alpha-trehalase: SeSA_A3797, SeSA_A1938.
* D-Glucose 6-phosphate <=> D-Fructose 6-phosphate (R00771, EC 5.3.1.9). Catalysed by glucose-6-phosphate isomerase: pgi (SeSA_A4412).
* UDP-glucose + D-Glucose 6-phosphate => alpha,alpha'-Trehalose 6-phosphate. UDP-glucose + alpha-D-Glucose 6-phosphate <=> UDP + alpha,alpha'-Trehalose 6-phosphate (R02737, EC 2.4.1.15). Catalysed by trehalose 6-phosphate synthase: otsA (SeSA_A2083).
* alpha,alpha'-Trehalose 6-phosphate => D-Glucose + D-Glucose 6-phosphate. H2O + alpha,alpha'-Trehalose 6-phosphate <=> D-Glucose + D-Glucose 6-phosphate (R00837, EC 3.2.1.93). Catalysed by trehalose-6-phosphate hydrolase: treC (SeSA_A4705).
* alpha,alpha'-Trehalose 6-phosphate => alpha,alpha-Trehalose. alpha,alpha'-Trehalose 6-phosphate + H2O <=> alpha,alpha-Trehalose + Orthophosphate (R02778, EC 3.1.3.12). Catalysed by trehalose 6-phosphate phosphatase: otsB (SeSA_A2084).
* alpha,alpha-Trehalose => alpha,alpha'-Trehalose 6-phosphate. alpha,alpha-Trehalose + Protein N(pi)-phospho-L-histidine <=> alpha,alpha'-Trehalose 6-phosphate + Protein histidine (R02780, EC 2.7.1.201). Catalysed by sugar PTS system EIIA component: crr (SeSA_A2669); trehalose PTS system EIIBC or EIIBCA component: treB (SeSA_A4706).
* Cellobiose => D-Glucose. Cellobiose + H2O <=> 2 D-Glucose (R00306, EC 3.2.1.21). Catalysed by beta-glucosidase: SeSA_A2404.
* Cellobiose => 6-Phospho-beta-D-glucosyl-(1,4)-D-glucose. Protein N(pi)-phospho-L-histidine + Cellobiose <=> Protein histidine + 6-Phospho-beta-D-glucosyl-(1,4)-D-glucose (R11172, EC 2.7.1.205). Catalysed by cellobiose PTS system EIIA component: SeSA_A1411; cellobiose PTS system EIIB component: chbB (SeSA_A1409); cellobiose PTS system EIIC component: chbC (SeSA_A1410).
* 6-Phospho-beta-D-glucosyl-(1,4)-D-glucose => D-Glucose 6-phosphate + D-Glucose. 6-Phospho-beta-D-glucosyl-(1,4)-D-glucose + H2O <=> D-Glucose + D-Glucose 6-phosphate (R00839, EC 3.2.1.86). Catalysed by 6-phospho-beta-glucosidase: SeSA_A1413; 6-phospho-beta-glucosidase: SeSA_A3220, SeSA_A3983.
* Cellodextrin => Cellobiose + D-Glucose. Cellodextrin + (n-2) H2O <=> (n-2) D-Glucose + Cellobiose (R02887, EC 3.2.1.21). Catalysed by beta-glucosidase: SeSA_A2404.
* Starch <=> Dextrin + Maltose (R02112, EC 3.2.1.1). Catalysed by alpha-amylase: SeSA_A2120, SeSA_A3862.
* Maltose => D-Glucose. Maltose + H2O <=> 2 D-Glucose (R00028, EC 3.2.1.20). Catalysed by alpha-glucosidase: SeSA_A0459.
* Maltose => Maltose 6'-phosphate. Protein N(pi)-phospho-L-histidine + Maltose <=> Protein histidine + Maltose 6'-phosphate (R04111, EC 2.7.1.208). Catalysed by sugar PTS system EIIA component: crr; maltose/glucose PTS system EIICB component: malX (SeSA_A1563).
* Maltose => D-Glucose + Amylose. Amylose + n D-Glucose <=> n Maltose (R05196, EC 2.4.1.25). Catalysed by 4-alpha-glucanotransferase: malQ.
* Maltodextrin => Maltose. Maltodextrin + H2O <=> Maltose (R11262, EC 3.2.1.1). Catalysed by alpha-amylase: SeSA_A2120, SeSA_A3862.
* Sucrose => D-Glucose + D-Fructose. Sucrose + H2O <=> D-Fructose + D-Glucose (R00801, EC 3.2.1.20). Catalysed by alpha-glucosidase: SeSA_A0459.
* D-Fructose => D-Fructose 6-phosphate. ATP + D-Fructose <=> ADP + D-Fructose 6-phosphate (R00760, EC 2.7.1.4). Catalysed by fructokinase: SeSA_A0449.
* Sucrose => Sucrose 6-phosphate. Sucrose + Protein N(pi)-phospho-L-histidine <=> Sucrose 6-phosphate + Protein histidine (R00811, EC 2.7.1.211). Catalysed by sucrose PTS system EIIBCA or EIIBC component: SeSA_A2813.
* UDP-glucose => Cellulose. UDP-glucose + Cellulose <=> UDP + Cellulose (R02889, EC 2.4.1.12). Catalysed by cellulose synthase (UDP-forming): celA (SeSA_A3814).
* beta-D-Glucoside => D-Glucose. beta-D-Glucoside + H2O <=> D-Glucose + ROH (R03527, EC 3.2.1.21). Catalysed by beta-glucosidase: SeSA_A2404.

## Modules complete in this genome
* Trehalose biosynthesis, D-glucose-1P => trehalose (M00565)
* Glycogen degradation, glycogen => glucose-6P (M00855)
* Glycogen biosynthesis, glucose-1P => glycogen/starch (M00854)
